AGORA2 Enterococcus faecalis 7330112 3: Plant polysaccharide degradation
Organism: Enterococcus faecalis 7330112 3
3 reactions.

- 2 Water + Kestose (2 fru, 1 glc inulin-type fructo-oligosaccharide) -> 2 D-Fructose + D-glucose in the extracellular space. Beta-2-1 fructan degradation, extracellular (EC 3.2.1.65), no gene assigned.
- 4 Water + Kestopentaose (4 fru, 1 glc inulin-type fructo-oligosaccharide) -> 4 D-Fructose + D-glucose in the extracellular space. Beta-2-1 fructan degradation, extracellular (EC 3.2.1.65), no gene assigned.
- 3 Water + Kestotetraose (3 fru, 1 glc inulin-type fructo-oligosaccharide) -> 3 D-Fructose + D-glucose in the extracellular space. Beta-2-1 fructan degradation, extracellular (EC 3.2.1.65), no gene assigned.